Cardiolipin Biosynthesis CL(i-14:0/15:0/18:0/18:2(9Z,11Z)) (SMP0680867)

Organism: Rattus norvegicus
Category: Metabolite Pathway / Metabolic
Propagated by homology from SMP0233013

Description
Cardiolipin (CL) is an important component of the inner mitochondrial membrane where it constitutes about 20% of the total lipid composition. It is essential for the optimal function of numerous enzymes that are involved in mitochondrial energy metabolism (Wikipedia). Cardiolipin biosynthesis occurs mainly in the mitochondria, but there also exists an alternative synthesis route for CDP-diacylglycerol that takes place in the endoplasmic reticulum. This second route may supplement this pathway. All membrane-localized enzymes are coloured dark green in the image. First, dihydroxyacetone phosphate (or glycerone phosphate) from glycolysis is used by the cytosolic enzyme glycerol-3-phosphate dehydrogenase [NAD(+)] to synthesize sn-glycerol 3-phosphate. Second, the mitochondrial outer membrane enzyme glycerol-3-phosphate acyltransferase esterifies an acyl-group to the sn-1 position of sn-glycerol 3-phosphate to form 1-acyl-sn-glycerol 3-phosphate (lysophosphatidic acid or LPA). Third, the enzyme 1-acyl-sn-glycerol-3-phosphate acyltransferase converts LPA into phosphatidic acid (PA or 1,2-diacyl-sn-glycerol 3-phosphate) by esterifying an acyl-group to the sn-2 position of the glycerol backbone. PA is then transferred to the inner mitochondrial membrane to continue cardiolipin synthesis. Fourth, magnesium-dependent phosphatidate cytidylyltransferase catalyzes the conversion of PA into CDP-diacylglycerol. Fifth, CDP-diacylglycerol--glycerol-3-phosphate 3-phosphatidyltransferase synthesizes phosphatidylglycerophosphate (PGP). Sixth, phosphatidylglycerophosphatase and protein-tyrosine phosphatase dephosphorylates PGP to form phosphatidylglycerol (PG). Last, cardiolipin synthase catalyzes the synthesis of cardiolipin by transferring a phosphatidyl group from a second CDP-diacylglycerol to PG. It requires a divalent metal cation cofactor.

References
PMID 15057822, PMID 22673903, PMID 15489334, PMID 15632090